One subsystem of AGORA2 Helicobacter pylori Hp A 20, a genome-scale metabolic model of Helicobacter pylori Hp A 20, version 2.01: 4 reactions and 1 gene.
Reactions are grouped by the subsystem they have in other AGORA2 strains.

- Chloramphenicol + H+ + NADPH ⇌ H2O + NADP+ + Nitrosochloramphenicol in the cytoplasm. Chloramphenicol Microbiota nitroreduction, encoded by 992037.3.851.peg.
- 4 H+ [cytoplasm] + 0.5 O2 [cytoplasm] + Ubiquinol-8 [cytoplasm] → H2O [cytoplasm] + 4 H+ [periplasm] + Ubiquinone-8 [cytoplasm]. Cytochrome Cbb3 oxidase (Ubiquinol), periplasmatic, no gene assigned.
- Clonazepam + 3 H+ + 3 NADPH ⇌ 7-Aminoclonazepam + 2 H2O + 3 NADP+ in the cytoplasm. Clonazepam Microbiota nitroreduction, encoded by 992037.3.851.peg.
- 3 H+ + 3 NADPH + Nitrazepam, Benzalin, Neozepam ⇌ 7-Amino Nitrozepam + 2 H2O + 3 NADP+ in the cytoplasm. Nitrazepam Microbiota nitroreduction, encoded by 992037.3.851.peg.

Subsystem: Drug metabolism